# Cardiolipin Biosynthesis CL(16:0/16:0/20:0/20:1(11Z)) (PW012458)

Organism: Saccharomyces cerevisiae S288C
Source: YMDB

## Reactions of these enzymes among the pathway's metabolites
1. PA(16:0/16:0) + hydron + Cytidine triphosphate => Pyrophosphate + CDP-DG(16:0/16:0); enzyme: Phosphatidate cytidylyltransferase (CDS1), Phosphatidate cytidylyltransferase, mitochondrial (TAM41)
2. CDP-DG(16:0/16:0) + Glycerol 3-phosphate => PGP(16:0/16:0) + hydron + Cytidine monophosphate; enzyme: CDP-diacylglycerol--glycerol-3-phosphate 3-phosphatidyltransferase (PGS1)
3. PGP(16:0/16:0) + water => phosphate + PG(16:0/16:0); enzyme: Phosphatidylglycerophosphatase GEP4, mitochondrial (GEP4)
4. PG(16:0/16:0) + CDP-DG(20:0/20:1(11Z)) => Cytidine monophosphate + Hydrogen Ion + CL(16:0/16:0/20:0/20:1(11Z)); enzyme: Cardiolipin synthase (CRD1)
5. CL(16:0/16:0/20:0/20:1(11Z)) => 1-MLCL(0:0/16:0/16:0/20:0); enzyme: Cld1p (N1P9W4)
6. 2-MLCL(16:0/16:0/20:0/0:0) => CL(16:0/16:0/20:0/20:1(11Z)); enzyme: Taz1p (N1NWI7)

## Proteins
Probable 1-acyl-sn-glycerol-3-phosphate acyltransferase (SLC1, YDL052C, P33333); Glycerol-3-phosphate O-acyltransferase 1 (GPT1, YBL011W, P32784); Glycerol-3-phosphate O-acyltransferase 2 (GPT2, YKR067W, P36148); Lysophospholipid acyltransferase (ALE1, YOR175C, Q08548); CDP-diacylglycerol--glycerol-3-phosphate 3-phosphatidyltransferase (PGS1, YCL004W, P25578); Phosphatidate cytidylyltransferase (CDS1, YBR029C, P38221); Cardiolipin synthase (CRD1, YDL142C, Q07560); Lipase 5 (TGL5, YOR081C, Q12043); Lipase 4 (TGL4, YKR089C, P36165); Phosphatidylglycerophosphatase GEP4, mitochondrial (GEP4, YHR100C, P38812); Taz1p (N1NWI7); Cld1p (N1P9W4); Mitochondrial distribution and morphology protein 35 (MDM35, YKL053C-A, O60200); Mitochondrial distribution and morphology protein 10 (MDM10, YAL010C, P18409); Maintenance of mitochondrial morphology protein 1 (MMM1, YLL006W, P41800); Mitochondrial distribution and morphology protein 34 (MDM34, YGL219C, P53083); Phosphatidate cytidylyltransferase, mitochondrial (TAM41, YGR046W, P53230); Protein UPS1, mitochondrial (UPS1, YLR193C, Q05776); Lysophosphatidic acid:oleoyl-CoA acyltransferase 1 (LOA1, YPR139C, Q06508); Mitochondrial distribution and morphology protein 12 (MDM12, YOL009C, Q92328)

## Metabolites
Coenzyme A; Glycerol 3-phosphate; Pyrophosphate; LPA(16:0/0:0); Cytidine triphosphate; Palmityl-CoA; Dihydroxyacetone phosphate; Cytidine monophosphate; NADPH; NADP; hexadec-2-enoyl-CoA; palmitoyl-CoA; hydron; water; phosphate; PA(16:0/16:0); PA(16:0/16:1(9Z)); CL(16:0/16:0/20:0/20:1(11Z)); 1-MLCL(0:0/16:0/16:0/20:0); 2-MLCL(16:0/16:0/20:0/0:0); CDP-DG(16:0/16:0); CDP-DG(20:0/20:1(11Z)); PGP(16:0/16:0); PG(16:0/16:0); Glycerone phosphate